One subsystem of AGORA2 Staphylococcus aureus subsp aureus 118, a genome-scale metabolic model of Staphylococcus aureus subsp aureus 118, version 2.01: 7 reactions and 9 genes.

reaction | equation | compartment | EC | gene rule | PMID
Formate Dehydrogenase | Formate + Nicotinamide adenine dinucleotide → Carbon dioxide + Nicotinamide adenine dinucleotide - reduced | cytosol | 1.2.1.2 | OOI_RS0106390 or OOI_RS0104905 or OOI_RS0106545 | -
Glycoaldehyde:CO2 ligase | Carbon dioxide + glycolaldehyde → proton + 3-hydroxypyruvate | cytosol | 4.1.1.40 | - | -
glu-L[c]:ferredoxin oxidoreductase (transaminating) | Oxidized ferredoxin + 2 L-glutamate ⇌ 2-Oxoglutarate + Reduced ferredoxin + L-glutamine | cytosol | 1.4.7.1 | OOI_RS0109020 | -
Glyoxylate Oxidase | glyoxylate + Water + Nicotinamide adenine dinucleotide → 2 proton + Nicotinamide adenine dinucleotide - reduced + oxalate(2-) | cytosol | - | OOI_RS0101930 or OOI_RS0110535 | -
Glycolate dehydrogenase (NAD) | glyoxylate + proton + Nicotinamide adenine dinucleotide - reduced → glycolate + Nicotinamide adenine dinucleotide | cytosol | 1.1.1.26 | (OOI_RS0102610 or OOI_RS0106415) and (OOI_RS0106415 or OOI_RS0102610) | -
Glycolate Dehydrogenase (NADP) | glyoxylate + proton + Nicotinamide adenine dinucleotide phosphate - reduced → glycolate + Nicotinamide adenine dinucleotide phosphate | cytosol | 1.1.1.79 | (OOI_RS0102610 or OOI_RS0106415) and (OOI_RS0106415 or OOI_RS0102610) | -
Phosphoglycolate Phosphatase | 2-phosphonatoglycolate(3-) + Water → glycolate + hydrogenphosphate | cytosol | 3.1.3.18 | OOI_RS0106335 | -

Genes: OOI_RS0106390, OOI_RS0104905, OOI_RS0106545, OOI_RS0109020, OOI_RS0101930, OOI_RS0110535, OOI_RS0102610, OOI_RS0106415, OOI_RS0106335

Subsystem: Glyoxylate and dicarboxylate metabolism